Pathway: Ribosome - Bordetella pertussis B1917
KEGG pathway bpet03010
Organism: Bordetella pertussis B1917 (Prokaryotes > Bacteria > Betaproteobacteria > Bordetella)
Derived from the reference map by orthology, which does not show that the pathway is active here.
Class: Genetic Information Processing > Translation

## Genes
rpsA (B1917_2897): 30S ribosomal protein S1 [K02945]
rpsB (B1917_2439): 30S ribosomal protein S2 [K02967]
rpsC (B1917_3631): 30S ribosomal protein S3 [K02982]
rpsD (B1917_3652): 30S ribosomal protein S4 [K02986]
rpsE (B1917_3644): 30S ribosomal protein S5 [K02988]
rpsF (B1917_1058): 30S ribosomal protein S6 [K02990]
rpsG (B1917_3621): 30S ribosomal protein S7 [K02992]
rpsH (B1917_3641): 30S ribosomal protein S8 [K02994]
rpsI (B1917_0872): 30S ribosomal protein S9 [K02996]
rpsJ (B1917_3624): 30S ribosomal protein S10 [K02946]
rpsK (B1917_3651): 30S ribosomal protein S11 [K02948]
rpsL (B1917_3620): 30S ribosomal protein S12 [K02950]
rpsM (B1917_3650): 30S ribosomal protein S13 [K02952]
rpsN (B1917_3640): 30S ribosomal protein S14 [K02954]
rpsO (B1917_2960): 30S ribosomal protein S15 [K02956]
rpsP (B1917_1996): 30S ribosomal protein S16 [K02959]
rpsQ (B1917_3634): 30S ribosomal protein S17 [K02961]
rpsR (B1917_1060): 30S ribosomal protein S18 [K02963]
rpsS (B1917_3629): 30S ribosomal protein S19 [K02965]
rpsT (B1917_1079): 30S ribosomal protein S20 [K02968]
rpsU (B1917_1969): 30S ribosomal protein S21 [K02970]
rplA (B1917_0015): 50S ribosomal protein L1 [K02863]
rplB (B1917_3628): 50S ribosomal protein L2 [K02886]
rplC (B1917_3625): 50S ribosomal protein L3 [K02906]
rplD (B1917_3626): 50S ribosomal protein L4 [K02926]
rplE (B1917_3639): 50S ribosomal protein L5 [K02931]
rplF (B1917_3642): 50S ribosomal protein L6 [K02933]
rplL (B1917_0017): 50S ribosomal protein L7/L12 [K02935]
rplI (B1917_1061): 50S ribosomal protein L9 [K02939]
rplJ (B1917_0016): 50S ribosomal protein L10 [K02864]
rplK (B1917_0014): 50S ribosomal protein L11 [K02867]
rplM (B1917_0871): 50S ribosomal protein L13 [K02871]
rplN (B1917_3637): 50S ribosomal protein L14 [K02874]
rplO (B1917_3646): 50S ribosomal protein L15 [K02876]
rplP (B1917_3632): 50S ribosomal protein L16 [K02878]
rplQ (B1917_3654): 50S ribosomal protein L17 [K02879]
rplR (B1917_3643): 50S ribosomal protein L18 [K02881]
rplS (B1917_2872): 50S ribosomal protein L19 [K02884]
rplT (B1917_1279): 50S ribosomal protein L20 [K02887]
rplU (B1917_3075): 50S ribosomal protein L21 [K02888]
rplV (B1917_3630): 50S ribosomal protein L22 [K02890]
rplW (B1917_3627): 50S ribosomal protein L23 [K02892]
rplX (B1917_3638): 50S ribosomal protein L24 [K02895]
rplY (B1917_0699): 50S ribosomal protein L25 [K02897]
rpmA (B1917_3076): 50S ribosomal protein L27 [K02899]
rpmB (B1917_1830): 50S ribosomal protein L28 [K02902]
rpmC (B1917_3633): 50S ribosomal protein L29 [K02904]
rpmD (B1917_3645): 50S ribosomal protein L30 [K02907]
rpmE2 (B1917_2623): 50S ribosomal protein L31 [K02909]
rpmF (B1917_2357): 50S ribosomal protein L32 [K02911]
rpmG (B1917_1829): 50S ribosomal protein L33 [K02913]
rpmH (B1917_3562): 50S ribosomal protein L34 [K02914]
rpmI (B1917_1278): 50S ribosomal protein L35 [K02916]
rpmJ (B1917_3649): 50S ribosomal protein L36 [K02919]
B1917_0792: 16S ribosomal RNA [K01977]
B1917_1809: 16S ribosomal RNA [K01977]
B1917_2228: 16S ribosomal RNA [K01977]
B1917_0795: 23S ribosomal RNA [K01980]
B1917_2225: 23S ribosomal RNA [K01980]
B1917_1812: 23S ribosomal RNA [K01980]
B1917_0796: 5S ribosomal RNA [K01985]
B1917_1813: 5S ribosomal RNA [K01985]
B1917_2224: 5S ribosomal RNA [K01985]
